Citric acid cycle in Bacteroides sp. 4_3_47FAA
Subsystem of AGORA 1.03 Bacteroides sp. 4_3_47FAA, a genome-scale metabolic model of Bacteroides sp. 4_3_47FAA. It holds 18 reactions and 17 genes.

reaction | equation | compartment | EC | gene rule | PMID
Aconitase | Citrate <-> Isocitrate | cytosol | 4.2.1.3 | 457394.3.peg.2076 | -
aconitase (half-reaction B, Isocitrate hydro-lyase) | cis-Aconitate + H2O <-> Isocitrate | cytosol | 4.2.1.3 | 457394.3.peg.2076 | -
Isocitrate Dehydrogenase (NADP) | Isocitrate + NADP+ -> 2-Oxoglutarate + CO2 + NADPH | cytosol | - | 457394.3.peg.2075 | -
2-oxoglutarate synthase (rev) | CO2 + Reduced ferredoxin + Succinyl-CoA <-> 2-Oxoglutarate + CoA + Oxidized ferredoxin + H+ | cytosol | - | (457394.3.peg.1949 and 457394.3.peg.1951 and 457394.3.peg.1952) or (457394.3.peg.215 and 457394.3.peg.216) | -
aconitase (half-reaction A, Citrate hydro-lyase) | Citrate <-> cis-Aconitate + H2O | cytosol | 4.2.1.3 | 457394.3.peg.2076 | -
Oxaloacetate synthase, reversible | Citrate + CoA + H+ <-> Acetyl-CoA + H2O + Oxaloacetate | cytosol | - | 457394.3.peg.2074 | -
Malate Dehydrogenase | (S)-malate(2-) + NAD+ <-> H+ + NADH + Oxaloacetate | cytosol | 1.1.1.299, 1.1.1.37 | 457394.3.peg.1633 or 457394.3.peg.3766 | -
phosphoenolpyruvate carboxykinase | ATP + Oxaloacetate <-> ADP + CO2 + Phosphoenolpyruvate | cytosol | - | 457394.3.peg.218 | -
pyruvate carboxylase | ATP + Bicarbonate + pyruvate -> ADP + H+ + Oxaloacetate + phosphate | cytosol | 6.4.1.1 | 457394.3.peg.1260 or 457394.3.peg.2053 | -
succinate dehyrdogenase | FADH2 + Ubiquinone-8 <-> FAD + Ubiquinol-8 | cytosol | - | 457394.3.peg.506 and 457394.3.peg.507 | -
fumarate reductase | Fumarate + Menaquinol 8 -> Menaquinone 8 + Succinate | cytosol | - | 457394.3.peg.506 and 457394.3.peg.507 | -
succinate dehydrogenase (irreversible) (menaquinone8) | Menaquinone 8 + Succinate -> Fumarate + Menaquinol 8 | cytosol | - | 457394.3.peg.506 and 457394.3.peg.507 and 457394.3.peg.508 | -
fumarate reductase | 2-Demethylmenaquinol 8 + Fumarate -> 2-Demethylmenaquinone 8 + Succinate | cytosol | 1.3.99.1 | 457394.3.peg.506 and 457394.3.peg.507 | -
succinate dehydrogenase | FAD + Succinate <-> FADH2 + Fumarate | cytosol | 1.3.5.1 | 457394.3.peg.506 and 457394.3.peg.507 | -
fumarate reductase | Fumarate + Ubiquinol-8 -> Ubiquinone-8 + Succinate | cytosol | - | - | -
succinate dehydrogenase (irreversible) | Ubiquinone-8 + Succinate -> Fumarate + Ubiquinol-8 | cytosol | - | 457394.3.peg.506 and 457394.3.peg.507 | -
Fumarase | Fumarate + H2O <-> (S)-malate(2-) | cytosol | 4.2.1.2 | 457394.3.peg.2182 | -
succinyl-CoA synthetase (ADP-forming) | ATP + CoA + Succinate <-> ADP + phosphate + Succinyl-CoA | cytosol | 6.2.1.5 | - | -

Genes: 457394.3.peg.2076, 457394.3.peg.506, 457394.3.peg.507, 457394.3.peg.2182, 457394.3.peg.2075, 457394.3.peg.1633, 457394.3.peg.3766, 457394.3.peg.2074, 457394.3.peg.1949, 457394.3.peg.1951, 457394.3.peg.1952, 457394.3.peg.215, 457394.3.peg.216, 457394.3.peg.1260, 457394.3.peg.2053, 457394.3.peg.218, 457394.3.peg.508